MEint885Balanced (celawson87/reverseEcology): Anaerobic benzoate metabolism|Isoleucine degradation|Acetyl-CoA fermentation to Butyrate|Polyhydroxybutyrate metabolism|Fatty acid degradation regulons|Butanol Biosynthesis|Carbonate Biomineralization|n-Phenylalkanoic acid degradation|Valine degradation
Organism: an organism or community that the file does not name
9 reactions and 2 genes.

1. (S)-3-Hydroxyisobutyryl-CoA hydro-lyase (rxn02949), EC 4.2.1.17
   H2O + Methacrylyl-CoA ⇌ (S)-3-Hydroxyisobutyryl-CoA  (cytoplasm)
   Genes: kb|g.236093.CDS.38 or kb|g.236093.CDS.110

2. (S)-3-Hydroxytetradecanoyl-CoA hydro-lyase (rxn03241), EC 4.2.1.17, 4.2.1.74
   (S)-3-Hydroxytetradecanoyl-CoA ⇌ H2O + (2E)-Tetradecenoyl-CoA  (cytoplasm)
   Genes: kb|g.236093.CDS.38 or kb|g.236093.CDS.110

3. (S)-Hydroxydecanoyl-CoA hydro-lyase (rxn03245), EC 4.2.1.17, 4.2.1.74
   (S)-Hydroxydecanoyl-CoA ⇌ H2O + (2E)-Decenoyl-CoA  (cytoplasm)
   Genes: kb|g.236093.CDS.38 or kb|g.236093.CDS.110

4. (S)-3-Hydroxydodecanoyl-CoA hydro-lyase (rxn02911), EC 4.2.1.17, 4.2.1.74
   (S)-3-Hydroxydodecanoyl-CoA ⇌ H2O + (2E)-Dodecenoyl-CoA  (cytoplasm)
   Genes: kb|g.236093.CDS.38 or kb|g.236093.CDS.110

5. (S)-3-Hydroxybutanoyl-CoA hydro-lyase (rxn02167), EC 4.2.1.17
   (S)-3-Hydroxybutyryl-CoA ⇌ H2O + Crotonyl-CoA  (cytoplasm)
   Genes: kb|g.236093.CDS.38 or kb|g.236093.CDS.110

6. (S)-Hydroxyhexanoyl-CoA hydro-lyase (rxn03250), EC 4.2.1.17, 4.2.1.74
   (S)-Hydroxyhexanoyl-CoA ⇌ H2O + (2E)-Hexenoyl-CoA  (cytoplasm)
   Genes: kb|g.236093.CDS.38 or kb|g.236093.CDS.110

7. (2S,3S)-3-Hydroxy-2-methylbutanoyl-CoA hydro-liase (rxn02934), EC 4.2.1.17
   2-methyl-3-hydroxy-butyryl-CoA ⇌ H2O + Tiglyl-CoA  (cytoplasm)
   Genes: kb|g.236093.CDS.38 or kb|g.236093.CDS.110

8. (S)-3-Hydroxyhexadecanoyl-CoA hydro-lyase (rxn03240), EC 4.2.1.17, 4.2.1.74
   (S)-3-Hydroxyhexadecanoyl-CoA ⇌ H2O + (2E)-Hexadecenoyl-CoA  (cytoplasm)
   Genes: kb|g.236093.CDS.38 or kb|g.236093.CDS.110

9. (S)-Hydroxyoctanoyl-CoA hydro-lyase (rxn03247), EC 4.2.1.17, 4.2.1.74
   (S)-Hydroxyoctanoyl-CoA ⇌ H2O + (2E)-Octenoyl-CoA  (cytoplasm)
   Genes: kb|g.236093.CDS.38 or kb|g.236093.CDS.110